Tryptophan metabolism in Listeria monocytogenes
Subsystem of Listeria_monocytogenes_SLCC_7179 (opencobra/cobratoolbox), a genome-scale metabolic model of Listeria monocytogenes. It holds 9 reactions and 8 genes.

1. acetyl-CoA C-acetyltransferase (ACACT1r), EC 2.3.1.9
   2 Acetyl-CoA ⇌ CoA + Acetoacetyl-CoA  (cytosol)
   Genes: 879090.7.peg.1388 or 879090.7.peg.1388

2. anthranilate synthase (ANS), EC 4.1.3.27
   chorismate + L-glutamine → H+ + L-glutamate(1-) + pyruvate + anthranilate  (cytosol)
   Genes: 879090.7.peg.1609 and 879090.7.peg.1610

3. anthranilate phosphoribosyltransferase (ANPRT), EC 2.4.2.18
   5-Phospho-alpha-D-ribose 1-diphosphate + anthranilate → Diphosphate + N-(5-Phospho-D-ribosyl)anthranilate  (cytosol)
   Genes: 879090.7.peg.1608

4. phosphoribosylanthranilate isomerase (PRAI), EC 5.3.1.24
   N-(5-Phospho-D-ribosyl)anthranilate ⇌ 1-(2-Carboxyphenylamino)-1-deoxy-D-ribulose 5-phosphate  (cytosol)
   Genes: 879090.3.peg.1608

5. indole-3-glycerol-phosphate synthase (IGPS), EC 4.1.1.48
   H+ + 1-(2-Carboxyphenylamino)-1-deoxy-D-ribulose 5-phosphate → H2O + CO2 + C-(3-Indolyl)-glycerol 3-phosphate  (cytosol)
   Genes: 879090.7.peg.1607

6. tryptophan synthase (indoleglycerol phosphate) (TRPS1), EC 4.2.1.20
   L-serine + C-(3-Indolyl)-glycerol 3-phosphate → H2O + Glyceraldehyde 3-phosphate + L-tryptophan  (cytosol)
   Genes: 879090.7.peg.1604 and 879090.7.peg.1605

7. (1S,2R)-1-C-(indol-3-yl)glycerol 3-phosphate (TRPS3r)
   C-(3-Indolyl)-glycerol 3-phosphate ⇌ Glyceraldehyde 3-phosphate + Indole  (cytosol)
   Genes: 879090.7.peg.1604 and 879090.7.peg.1605

8. Tryptophan synthase (indole), reversible (TRPS2r)
   L-serine + Indole ⇌ H2O + L-tryptophan  (cytosol)
   Genes: 879090.7.peg.1604 and 879090.7.peg.1605

9. anthranilate synthase 2 (ANS2), EC 4.1.3.27
   chorismate + Ammonium → H2O + H+ + pyruvate + anthranilate  (cytosol)
   Genes: 879090.7.peg.1609 and 879090.7.peg.1610